Cardiolipin Biosynthesis CL(a-15:0/i-17:0/i-20:0/21:0) (SMP0521273)

Organism: Mus musculus
Category: Metabolite Pathway / Metabolic

Summary
Cardiolipin (CL) is an important component of the inner mitochondrial membrane where it constitutes about 20% of the total lipid composition. It is essential for the optimal function of numerous enzymes that are involved in mitochondrial energy metabolism (Wikipedia). Cardiolipin biosynthesis occurs mainly in the mitochondria, but there also exists an alternative synthesis route for CDP-diacylglycerol that takes place in the endoplasmic reticulum. This second route may supplement this pathway. All membrane-localized enzymes are coloured dark green in the image. First, dihydroxyacetone phosphate (or glycerone phosphate) from glycolysis is used by the cytosolic enzyme glycerol-3-phosphate dehydrogenase [NAD(+)] to synthesize sn-glycerol 3-phosphate. Second, the mitochondrial outer membrane enzyme glycerol-3-phosphate acyltransferase esterifies an acyl-group to the sn-1 position of sn-glycerol 3-phosphate to form 1-acyl-sn-glycerol 3-phosphate (lysophosphatidic acid or LPA). Third, the enzyme 1-acyl-sn-glycerol-3-phosphate acyltransferase converts LPA into phosphatidic acid (PA or 1,2-diacyl-sn-glycerol 3-phosphate) by esterifying an acyl-group to the sn-2 position of the glycerol backbone. PA is then transferred to the inner mitochondrial membrane to continue cardiolipin synthesis. Fourth, magnesium-dependent phosphatidate cytidylyltransferase catalyzes the conversion of PA into CDP-diacylglycerol. Fifth, CDP-diacylglycerol--glycerol-3-phosphate 3-phosphatidyltransferase synthesizes phosphatidylglycerophosphate (PGP). Sixth, phosphatidylglycerophosphatase and protein-tyrosine phosphatase dephosphorylates PGP to form phosphatidylglycerol (PG). Last, cardiolipin synthase catalyzes the synthesis of cardiolipin by transferring a phosphatidyl group from a second CDP-diacylglycerol to PG. It requires a divalent metal cation cofactor.

Proteins
Glycerol-3-phosphate dehydrogenase [NAD(+)], cytoplasmic (Gpd1, P13707); 1-Acyl-sn-glycerol-3-phosphate acyltransferase epsilon (Agpat5, Q9D1E8); Phosphatidate cytidylyltransferase 2 (Cds2, Q99L43); CDP-diacylglycerol--glycerol-3-phosphate 3-phosphatidyltransferase, mitochondrial (Pgs1, Q8BHF7); Phosphatidylglycerophosphatase and protein-tyrosine phosphatase 1 (Ptpmt1, Q66GT5)

Metabolites
Anteisopentadecanoyl-CoA; CDP-DG(a-15:0/i-17:0); Cytidine monophosphate; Cytidine triphosphate; Dihydroxyacetone phosphate; Glycerol 3-phosphate; Isoheptadecanoyl-CoA; NAD; NADH; PG(16:0/16:0)

Reactions among these elements
1. Dihydroxyacetone phosphate + NADH => Glycerol 3-phosphate + NAD; enzyme: Glycerol-3-phosphate dehydrogenase [NAD(+)], cytoplasmic (Gpd1)

References
PMID 3027100, PMID 3755721, PMID 3015943, PMID 1721057, PMID 16682971, PMID 16141072